# Selenocompound metabolism - Streptococcus suis T15
KEGG pathway ssui00450
Organism: Streptococcus suis T15 (Prokaryotes > Bacteria > Bacilli > Streptococcus)
Derived from the reference map by orthology, which does not show that the pathway is active here.
Class: Metabolism > Metabolism of other amino acids

[Reactions]
L-Selenocysteine => L-Alanine + Hydrogen selenide. L-Selenocysteine + Reduced acceptor <=> Hydrogen selenide + L-Alanine + Acceptor (R03599, EC 4.4.1.16). Catalysed by cysteine desulfurase / selenocysteine lyase: sufS (T15_1934).
L-Selenocysteine => L-Selenocystathionine. O-Phosphorylhomoserine + L-Selenocysteine <=> L-Selenocystathionine + Orthophosphate (R04944, EC 2.5.1.48). Catalysed by cystathionine gamma-synthase: metB (T15_1561).
L-Selenocystathionine => Selenohomocysteine. L-Selenocystathionine + H2O <=> Selenohomocysteine + Ammonia + Pyruvate (R04941, EC 4.4.1.13). Catalysed by cysteine-S-conjugate beta-lyase: patB (T15_1560).
Selenohomocysteine => L-Selenomethionine. Selenohomocysteine + 5-Methyltetrahydropteroyltri-L-glutamate <=> L-Selenomethionine + Tetrahydropteroyltri-L-glutamate (R09365, EC 2.1.1.14). Catalysed by 5-methyltetrahydropteroyltriglutamate--homocysteine methyltransferase: metE (T15_1836).
L-Selenomethionine => Selenomethionyl-tRNA(Met). ATP + L-Selenomethionine + tRNA(Met) <=> AMP + Diphosphate + Selenomethionyl-tRNA(Met) (R04773, EC 6.1.1.10). Catalysed by methionyl-tRNA synthetase: metG (T15_0715).
L-Selenocysteine => L-Selenocystathionine. O-Succinyl-L-homoserine + L-Selenocysteine <=> L-Selenocystathionine + Succinate (R04946, EC 2.5.1.48). Catalysed by cystathionine gamma-synthase: metB.
Selenite => Hydrogen selenide. Hydrogen selenide + 3 NADP+ + 3 H2O <=> Selenite + 3 NADPH + 5 H+ (R03596, EC 1.8.1.9). Catalysed by thioredoxin reductase (NADPH): T15_1800.
Methylselenic acid => Methaneselenol. 2 NADPH + 2 H+ + Methylselenic acid <=> 2 NADP+ + 2 H2O + Methaneselenol (R09372, EC 1.8.1.9). Catalysed by thioredoxin reductase (NADPH): T15_1800.
